One subsystem of SRR9275414.asm1 (Gibbons-Lab/2021_microbiome_course_data), a genome-scale metabolic model of an organism or community that the file does not name: 14 reactions and 14 genes.
The model file names no subsystems; reactions are grouped by the subsystem or pathway that their identifiers have in BiGG, VMH, KEGG or MetaCyc, so a group may be only a fragment of its pathway.

reaction | equation | compartment | EC | gene rule | PMID
FRD | FADH2 + Fumarate -> FAD + Succinate | cytosol | 1.3.5.1 | k79_222_42 | -
Succinyl-CoA synthetase (ADP-forming) | ATP + CoA + Succinate <-> ADP + Phosphate + Succinyl-CoA | cytosol | 6.2.1.5 | k79_222_23 | -
Fumarate reductase | Fumarate + Menaquinol 8 -> Menaquinone 8 + Succinate | cytosol | - | k79_222_42 | -
Fumarate reductase | 2-Demethylmenaquinol 8 + Fumarate -> 2-Demethylmenaquinone 8 + Succinate | cytosol | 1.3.99.1 | k79_222_42 | -
Fumarase | Fumarate + H2O <-> L-Malate | cytosol | 4.2.1.2 | k79_1168_8 | -
Malate dehydrogenase | L-Malate + NAD+ <-> H+ + NADH + Oxaloacetate | cytosol | 1.1.1.299, 1.1.1.37 | k79_88_19 | -
Citrate synthase | Acetyl-CoA + H2O + Oxaloacetate -> Citrate + CoA + H+ | cytosol | 2.3.3.1, 2.3.3.16, 2.3.3.3 | k79_188_17 | -
Aconitate hydratase | Citrate <-> Isocitrate | cytosol | 4.2.1.3 | k79_188_15 or (k79_691_13 and k79_691_14) | -
Aconitase (half-reaction B, Isocitrate hydro-lyase) | Cis-Aconitate + H2O <-> Isocitrate | cytosol | 4.2.1.3 | k79_188_15 | -
Isocitrate dehydrogenase (NADP) | Isocitrate + NADP+ <-> 2-Oxoglutarate + CO2 + NADPH | cytosol | 1.1.1.42 | k79_188_16 | -
2-Oxogluterate dehydrogenase | 2-Oxoglutarate + CoA + NAD+ -> CO2 + NADH + Succinyl-CoA | cytosol | 1.2.1.52, 1.2.4.2, 1.8.1.4, 2.3.1.61 | k79_222_31 or k79_801_48 | -
MNXR84838 | 2-Oxoglutarate + CoA + 2 Oxidized ferredoxin -> CO2 + 2 Reduced ferredoxin + H+ + Succinyl-CoA | cytosol | - | k79_472_49 and k79_472_50 | -
Aconitase (half-reaction A, Citrate hydro-lyase) | Citrate <-> Cis-Aconitate + H2O | cytosol | 4.2.1.3 | k79_188_15 | -
Succinate dehydrogenase | FADH2 + Fumarate -> FAD + Succinate | cytosol | 1.3.5.1 | k79_208_43 or k79_222_42 | -

Subsystem: Citric Acid Cycle